# Cardiolipin Biosynthesis CL(13:0/i-13:0/i-19:0/23:0) (PW199041)

Organism: Homo sapiens
Category: Metabolic

## Description
Cardiolipin (CL) is an important component of the inner mitochondrial membrane where it constitutes about 20% of the total lipid composition. It is essential for the optimal function of numerous enzymes that are involved in mitochondrial energy metabolism (Wikipedia). Cardiolipin biosynthesis occurs mainly in the mitochondria, but there also exists an alternative synthesis route for CDP-diacylglycerol that takes place in the endoplasmic reticulum. This second route may supplement this pathway. All membrane-localized enzymes are coloured dark green in the image. First, dihydroxyacetone phosphate (or glycerone phosphate) from glycolysis is used by the cytosolic enzyme glycerol-3-phosphate dehydrogenase [NAD(+)] to synthesize sn-glycerol 3-phosphate. Second, the mitochondrial outer membrane enzyme glycerol-3-phosphate acyltransferase esterifies an acyl-group to the sn-1 position of sn-glycerol 3-phosphate to form 1-acyl-sn-glycerol 3-phosphate (lysophosphatidic acid or LPA). Third, the enzyme 1-acyl-sn-glycerol-3-phosphate acyltransferase converts LPA into phosphatidic acid (PA or 1,2-diacyl-sn-glycerol 3-phosphate) by esterifying an acyl-group to the sn-2 position of the glycerol backbone. PA is then transferred to the inner mitochondrial membrane to continue cardiolipin synthesis. Fourth, magnesium-dependent phosphatidate cytidylyltransferase catalyzes the conversion of PA into CDP-diacylglycerol. Fifth, CDP-diacylglycerol--glycerol-3-phosphate 3-phosphatidyltransferase synthesizes phosphatidylglycerophosphate (PGP). Sixth, phosphatidylglycerophosphatase and protein-tyrosine phosphatase dephosphorylates PGP to form phosphatidylglycerol (PG). Last, cardiolipin synthase catalyzes the synthesis of cardiolipin by transferring a phosphatidyl group from a second CDP-diacylglycerol to PG. It requires a divalent metal cation cofactor.

## References
PMID 16678169, PMID 21173190, PMID 22409430, PMID 18238778